A KEGG organism pathway
Organism: Alloalcanivorax dieselolei (Prokaryotes > Bacteria > other Gammaproteobacteria > Alloalcanivorax) (part 8 of 8)
Projected from a reference pathway through KEGG orthologs, so not all of it need apply to this organism.

[Further reactions]
Glutathione <=> 5-Oxoproline + Cys-Gly. Glutathione <=> Cys-Gly + 5-Oxoproline (R11861, EC 4.3.2.7). Catalysed by glutathione-specific gamma-glutamylcyclotransferase: B5T_00723.
Glutathione disulfide <=> Glutathione. Hydrogen peroxide + 2 Glutathione <=> Glutathione disulfide + 2 H2O (R00274, EC 1.11.1.9). Catalysed by glutathione peroxidase: gshPx (B5T_04274).
Glutathione disulfide <=> Glutathione. 2 Glutathione + ROOH <=> Glutathione disulfide + H2O + ROH (R12578, EC 1.11.1.27). Catalysed by glutathione-dependent peroxiredoxin: B5T_04266; glutaredoxin/glutathione-dependent peroxiredoxin: B5T_04321.
Nitroalkane <=> Nitrite. Ethylnitronate + Oxygen + Reduced FMN <=> Acetaldehyde + Nitrite + FMN + H2O (R00025, EC 1.13.12.16). Catalysed by nitronate monooxygenase: B5T_01525, B5T_01859, B5T_03045, B5T_03380, B5T_04157.
Peptide <=> L-Proline. Peptide + H2O <=> L-Proline + Peptide (R00135, EC 3.4.11.5). Catalysed by proline iminopeptidase: pip (B5T_00625).
(R)-Malate <=> Pyruvate. (R)-Malate + NAD+ <=> Pyruvate + CO2 + NADH + H+ (R00215, EC 1.1.1.83). Catalysed by tartrate dehydrogenase/decarboxylase / D-malate dehydrogenase: tdh (B5T_03669).
Formamide <=> Ammonia. Formamide + H2O <=> Formate + Ammonia (R00524, EC 3.5.1.49). Catalysed by formamidase: amiF (B5T_00747), fmdA (B5T_01055).
Nitrile <=> Ammonia. Nitrile + 2 H2O <=> Carboxylate + Ammonia (R00540, EC 3.5.5.1). Catalysed by nitrilase: B5T_01628, B5T_02898.
ITP <=> IMP. ITP + H2O <=> IMP + Diphosphate (R00720, EC 3.6.1.66). Catalysed by XTP/dITP diphosphohydrolase: ham1; nucleoside triphosphate diphosphatase: B5T_01547.
ITP <=> IDP. ATP + IDP <=> ADP + ITP (R00722, EC 2.7.4.6). Catalysed by nucleoside-diphosphate kinase: ndk.
Ethanol <=> Acetaldehyde. Ethanol + NADP+ <=> Acetaldehyde + NADPH + H+ (R00746, EC 1.1.1.2). Catalysed by alcohol dehydrogenase (NADP+): akr1a1.
Ethanol <=> Acetaldehyde. Ethanol + NAD+ <=> Acetaldehyde + NADH + H+ (R00754, EC 1.1.1.1). Catalysed by S-(hydroxymethyl)glutathione dehydrogenase / alcohol dehydrogenase: adhC; alcohol dehydrogenase, propanol-preferring: B5T_01645, B5T_02480.
ADP-ribose <=> D-Ribose 5-phosphate. ADP-ribose + H2O <=> AMP + D-Ribose 5-phosphate (R01054, EC 3.6.1.13, 3.6.1.-). Catalysed by ADP-ribose diphosphatase: adpP (B5T_00664); ADP compounds hydrolase: nudE (B5T_00550).
O-Acetyl-L-homoserine <=> L-Homocysteine. O-Acetyl-L-homoserine + Hydrogen sulfide <=> L-Homocysteine + Acetate (R01287, EC 2.5.1.49). Catalysed by O-acetylhomoserine (thiol)-lyase: metY.
Acyl-[acyl-carrier protein] <=> trans-2,3-Dehydroacyl-[acyl-carrier protein]. Acyl-[acyl-carrier protein] + NADP+ <=> trans-2,3-Dehydroacyl-[acyl-carrier protein] + NADPH + H+ (R01404, EC 1.3.1.10). Catalysed by enoyl-[acyl-carrier protein] reductase I: fabI.
5-Methylcytosine <=> Thymine. 5-Methylcytosine + H2O <=> Thymine + Ammonia (R01411, EC 3.5.4.1). Catalysed by cytosine/creatinine deaminase: B5T_00244.
Cob(I)alamin <=> Cobamide coenzyme. ATP + Cob(I)alamin <=> Triphosphate + Cobamide coenzyme (R01492, EC 2.5.1.17). Catalysed by cob(I)alamin adenosyltransferase: B5T_03454; cob(I)alamin adenosyltransferase: B5T_04138.
Deoxycytidine <=> dCMP. dCMP + H2O <=> Deoxycytidine + Orthophosphate (R01664, EC 3.1.3.5). Catalysed by 5'-nucleotidase: B5T_02233; 5'/3'-nucleotidase: B5T_01653, B5T_02934; 5'-nucleotidase / UDP-sugar diphosphatase: B5T_00831, B5T_02376.
Pyridoxal <=> Pyridoxamine. Pyridoxamine + H2O + Oxygen <=> Pyridoxal + Ammonia + Hydrogen peroxide (R01710, EC 1.4.3.5). Catalysed by pyridoxamine 5'-phosphate oxidase: pdxH.
Pyridoxal <=> Pyridoxine. Pyridoxine + Oxygen <=> Pyridoxal + Hydrogen peroxide (R01711, EC 1.4.3.5). Catalysed by pyridoxamine 5'-phosphate oxidase: pdxH.
(R)-S-Lactoylglutathione <=> (R)-Lactate. (R)-S-Lactoylglutathione + H2O <=> Glutathione + (R)-Lactate (R01736, EC 3.1.2.6). Catalysed by hydroxyacylglutathione hydrolase: bla (B5T_02369), B5T_04161.
O-Acetyl-L-homoserine <=> L-Homoserine. Acetyl-CoA + L-Homoserine <=> CoA + O-Acetyl-L-homoserine (R01776, EC 2.3.1.31). Catalysed by homoserine O-acetyltransferase/O-succinyltransferase: metX.
Quinate <=> 3-Dehydroquinate. Quinate + PQQ <=> PQQH2 + 3-Dehydroquinate (R01873, EC 1.1.5.8). Catalysed by quinate dehydrogenase (quinone): B5T_01333.
O-Acetyl-L-homoserine <=> L-Homocysteine. O-Acetyl-L-homoserine + Thiosulfate + Thioredoxin + H+ <=> L-Homocysteine + Sulfite + Thioredoxin disulfide + Acetate (R02026). Catalysed by O-acetylhomoserine (thiol)-lyase: metY.
Imidazole-4-acetaldehyde <=> Imidazole-4-acetate. Imidazole-4-acetaldehyde + NAD+ + H2O <=> Imidazole-4-acetate + NADH + H+ (R04065, EC 1.2.1.3). Catalysed by aldehyde dehydrogenase (NAD+): aldh1.
Arachidonate <=> Phosphatidylcholine. Phosphatidylcholine + H2O <=> 1-Acyl-sn-glycero-3-phosphocholine + Arachidonate (R01317, EC 3.1.1.4). Catalysed by phospholipase A1/A2: pldA; TAG lipase / steryl ester hydrolase / phospholipase A2 / LPA acyltransferase: B5T_02921.
Nicotinamide-beta-riboside <=> Nicotinamide D-ribonucleotide. Nicotinamide D-ribonucleotide + H2O <=> Nicotinamide-beta-riboside + Orthophosphate (R02323, EC 3.1.3.5). Catalysed by 5'-nucleotidase: B5T_02233; 5'/3'-nucleotidase: B5T_01653, B5T_02934; 5'-nucleotidase / UDP-sugar diphosphatase: B5T_00831, B5T_02376.
Nicotinamide D-ribonucleotide <=> NAD+. NAD+ + H2O <=> AMP + Nicotinamide D-ribonucleotide (R00103, EC 3.6.1.22, 3.6.1.9). Catalysed by NAD+ diphosphatase: B5T_02237; nucleoside triphosphate diphosphatase: B5T_01547.
Nicotinamide D-ribonucleotide <=> NAD+. ATP + Nicotinamide D-ribonucleotide <=> Diphosphate + NAD+ (R00137, EC 2.7.7.18). Catalysed by nicotinate-nucleotide adenylyltransferase: B5T_01083.
Nicotinamide D-ribonucleotide <=> Nicotinate D-ribonucleotide. Nicotinamide D-ribonucleotide + H2O <=> Nicotinate D-ribonucleotide + Ammonia (R02322, EC 3.5.1.42). Catalysed by nicotinamide-nucleotide amidase: B5T_03102.
Deoxyuridine <=> dUMP. dUMP + H2O <=> Deoxyuridine + Orthophosphate (R02102, EC 3.1.3.5). Catalysed by 5'-nucleotidase: B5T_02233; 5'/3'-nucleotidase: B5T_01653, B5T_02934; 5'-nucleotidase / UDP-sugar diphosphatase: B5T_00831, B5T_02376.
(R)-S-Lactoylglutathione <=> Methylglyoxal. (R)-S-Lactoylglutathione <=> Glutathione + Methylglyoxal (R02530, EC 4.4.1.5). Catalysed by lactoylglutathione lyase: B5T_00056, B5T_00413.
beta-D-Fructose 6-phosphate <=> alpha-D-Glucose 6-phosphate. alpha-D-Glucose 6-phosphate <=> beta-D-Fructose 6-phosphate (R02740, EC 5.3.1.9). Catalysed by glucose-6-phosphate isomerase: pgi.
3-Oxoacyl-[acyl-carrier protein] <=> (3R)-3-Hydroxyacyl-[acyl-carrier protein]. (3R)-3-Hydroxyacyl-[acyl-carrier protein] + NADP+ <=> 3-Oxoacyl-[acyl-carrier protein] + NADPH + H+ (R02767, EC 1.1.1.100). Catalysed by 3-oxoacyl-[acyl-carrier protein] reductase: fabG, B5T_01585, B5T_02012, B5T_02062, B5T_02779, B5T_03253, B5T_03512, B5T_03947.
(3R)-3-Hydroxyacyl-[acyl-carrier protein] <=> trans-2,3-Dehydroacyl-[acyl-carrier protein]. (3R)-3-Hydroxyacyl-[acyl-carrier protein] <=> trans-2,3-Dehydroacyl-[acyl-carrier protein] + H2O (R10208, EC 4.2.1.59). Catalysed by 3-hydroxyacyl-[acyl-carrier protein] dehydratase / trans-2-decenoyl-[acyl-carrier protein] isomerase: fabA; 3-hydroxyacyl-[acyl-carrier-protein] dehydratase: fabZ.
UDP-N-acetylmuramoyl-L-alanine <=> UDP-N-acetylmuramoyl-L-alanyl-D-glutamate. ATP + UDP-N-acetylmuramoyl-L-alanine + D-Glutamate <=> ADP + Orthophosphate + UDP-N-acetylmuramoyl-L-alanyl-D-glutamate (R02783, EC 6.3.2.9). Catalysed by UDP-N-acetylmuramoylalanine--D-glutamate ligase: murD (B5T_03490).
UDP-N-acetylmuramoyl-L-alanyl-gamma-D-glutamyl-L-lysine <=> UDPMurNAc(oyl-L-Ala-D-gamma-Glu-L-Lys-D-Ala-D-Ala). ATP + UDP-N-acetylmuramoyl-L-alanyl-gamma-D-glutamyl-L-lysine + D-Alanyl-D-alanine <=> ADP + Orthophosphate + UDPMurNAc(oyl-L-Ala-D-gamma-Glu-L-Lys-D-Ala-D-Ala) (R04573, EC 6.3.2.10). Catalysed by UDP-N-acetylmuramoyl-tripeptide--D-alanyl-D-alanine ligase: murF.
UDPMurNAc(oyl-L-Ala-D-gamma-Glu-L-Lys-D-Ala-D-Ala) <=> MurAc(oyl-L-Ala-D-gamma-Glu-L-Lys-D-Ala-D-Ala)-diphospho-undecaprenol. UDPMurNAc(oyl-L-Ala-D-gamma-Glu-L-Lys-D-Ala-D-Ala) + di-trans,poly-cis-Undecaprenyl phosphate <=> UMP + MurAc(oyl-L-Ala-D-gamma-Glu-L-Lys-D-Ala-D-Ala)-diphospho-undecaprenol (R05629, EC 2.7.8.13). Catalysed by phospho-N-acetylmuramoyl-pentapeptide-transferase: murX.
MurAc(oyl-L-Ala-D-gamma-Glu-L-Lys-D-Ala-D-Ala)-diphospho-undecaprenol <=> Undecaprenyl-diphospho-N-acetylmuramoyl-(N-acetylglucosamine)-L-alanyl-gamma-D-glutamyl-L-lysyl-D-alanyl-D-alanine. MurAc(oyl-L-Ala-D-gamma-Glu-L-Lys-D-Ala-D-Ala)-diphospho-undecaprenol + UDP-N-acetyl-alpha-D-glucosamine <=> Undecaprenyl-diphospho-N-acetylmuramoyl-(N-acetylglucosamine)-L-alanyl-gamma-D-glutamyl-L-lysyl-D-alanyl-D-alanine + UDP (R05662, EC 2.4.1.227). Catalysed by UDP-N-acetylglucosamine--N-acetylmuramyl-(pentapeptide) pyrophosphoryl-undecaprenol N-acetylglucosamine transferase: murG.
XTP <=> Xanthosine 5'-phosphate. XTP + H2O <=> Xanthosine 5'-phosphate + Diphosphate (R02720, EC 3.6.1.66). Catalysed by XTP/dITP diphosphohydrolase: ham1.
Pantetheine <=> Pantetheine 4'-phosphate. ATP + Pantetheine <=> ADP + Pantetheine 4'-phosphate (R02971, EC 2.7.1.33). Catalysed by type III pantothenate kinase: B5T_03811.
UDP-N-acetylmuramoyl-L-alanine <=> UDP-N-acetylmuramate. ATP + UDP-N-acetylmuramate + L-Alanine <=> ADP + Orthophosphate + UDP-N-acetylmuramoyl-L-alanine (R03193, EC 6.3.2.8). Catalysed by UDP-N-acetylmuramate--alanine ligase: murC (B5T_03487).
4-Trimethylammoniobutanal <=> 4-Trimethylammoniobutanoate. 4-Trimethylammoniobutanal + NAD+ + H2O <=> 4-Trimethylammoniobutanoate + NADH + H+ (R03283, EC 1.2.1.3). Catalysed by aldehyde dehydrogenase (NAD+): aldh1.
2',3'-Cyclic AMP <=> 3'-AMP. 2',3'-Cyclic AMP + H2O <=> 3'-AMP (R03537, EC 3.1.4.16). Catalysed by 2',3'-cyclic-nucleotide 2'-phosphodiesterase / 3'-nucleotidase: B5T_04400.
3'-AMP <=> Adenosine. 3'-AMP + H2O <=> Adenosine + Orthophosphate (R01562, EC 3.1.3.6). Catalysed by 2',3'-cyclic-nucleotide 2'-phosphodiesterase / 3'-nucleotidase: B5T_04400; 5'/3'-nucleotidase: B5T_01653, B5T_02934.
2',3'-Cyclic UMP <=> 3'-UMP. 2',3'-Cyclic UMP + H2O <=> 3'-UMP (R03538, EC 3.1.4.16). Catalysed by 2',3'-cyclic-nucleotide 2'-phosphodiesterase / 3'-nucleotidase: B5T_04400.
3'-UMP <=> Uridine. 3'-UMP + H2O <=> Uridine + Orthophosphate (R01877, EC 3.1.3.6). Catalysed by 2',3'-cyclic-nucleotide 2'-phosphodiesterase / 3'-nucleotidase: B5T_04400; 5'/3'-nucleotidase: B5T_01653, B5T_02934.
Cyanate <=> Carbamate. Cyanate + H+ + HCO3- <=> CO2 + Carbamate (R03546, EC 4.2.1.104). Catalysed by cyanate lyase: cynS (B5T_01096), cynS (B5T_02840).
Carbamate <=> Carbamoyl phosphate. ATP + Carbamate <=> ADP + Carbamoyl phosphate (R01395, EC 6.3.5.5). Catalysed by carbamoyl-phosphate synthase large subunit: carB; carbamoyl-phosphate synthase small subunit: carA.
L-Selenocysteine <=> L-Alanine + Hydrogen selenide. L-Selenocysteine + Reduced acceptor <=> Hydrogen selenide + L-Alanine + Acceptor (R03599, EC 4.4.1.16). Catalysed by cysteine desulfurase / selenocysteine lyase: csdA (B5T_01186).
Hydrogen selenide <=> Selenophosphoric acid. ATP + Hydrogen selenide + H2O <=> AMP + Selenophosphoric acid + Orthophosphate (R03595, EC 2.7.9.3). Catalysed by selenide, water dikinase: B5T_01449.
Linoleate <=> Phosphatidylcholine. Phosphatidylcholine + H2O <=> 1-Acyl-sn-glycero-3-phosphocholine + Linoleate (R07064, EC 3.1.1.4). Catalysed by phospholipase A1/A2: pldA; TAG lipase / steryl ester hydrolase / phospholipase A2 / LPA acyltransferase: B5T_02921.
Glutaminyl-tRNA <=> L-Glutamine. ATP + L-Glutamine + tRNA(Gln) <=> AMP + Diphosphate + Glutaminyl-tRNA (R03652, EC 6.1.1.18). Catalysed by glutaminyl-tRNA synthetase: glnS (B5T_02388).
Phylloquinone <=> Phylloquinol. Phylloquinone + NADH + H+ <=> Phylloquinol + NAD+ (R03816, EC 1.6.5.2). Catalysed by NAD(P)H dehydrogenase (quinone): B5T_03358; NAD(P)H dehydrogenase (quinone): wrbA, B5T_03314.
Glutaminyl-tRNA <=> L-Glutamyl-tRNA(Gln). Glutaminyl-tRNA + L-Glutamate + Orthophosphate + ADP <=> L-Glutamyl-tRNA(Gln) + L-Glutamine + ATP + H2O (R03905, EC 6.3.5.7). Catalysed by aspartyl-tRNA(Asn)/glutamyl-tRNA(Gln) amidotransferase subunit A: gatA (B5T_03597), B5T_03672; aspartyl-tRNA(Asn)/glutamyl-tRNA(Gln) amidotransferase subunit B: gatB (B5T_03598); aspartyl-tRNA(Asn)/glutamyl-tRNA(Gln) amidotransferase subunit C: gatC (B5T_03596).
2',3'-Cyclic CMP <=> 3'-CMP. 2',3'-Cyclic CMP + H2O <=> 3'-CMP (R03929, EC 3.1.4.16). Catalysed by 2',3'-cyclic-nucleotide 2'-phosphodiesterase / 3'-nucleotidase: B5T_04400.
3'-CMP <=> Cytidine. 3'-CMP + H2O <=> Cytidine + Orthophosphate (R02370, EC 3.1.3.6). Catalysed by 2',3'-cyclic-nucleotide 2'-phosphodiesterase / 3'-nucleotidase: B5T_04400; 5'/3'-nucleotidase: B5T_01653, B5T_02934.
Chloranil <=> Tetrachlorohydroquinone. Tetrachlorohydroquinone + NAD+ <=> Chloranil + NADH + H+ (R11585, EC 1.1.1.404). Catalysed by tetrachlorobenzoquinone reductase: B5T_04413.
3-Hydroxyisovaleryl-CoA <=> 3-Methylcrotonyl-CoA. 3-Hydroxyisovaleryl-CoA <=> 3-Methylcrotonyl-CoA + H2O (R04137, EC 4.2.1.17). Catalysed by 3-hydroxyacyl-CoA dehydrogenase / enoyl-CoA hydratase / 3-hydroxybutyryl-CoA epimerase: fadB3; 3-hydroxyacyl-CoA dehydrogenase / enoyl-CoA hydratase / 3-hydroxybutyryl-CoA epimerase / enoyl-CoA isomerase: fadB.
(2S,3S)-3-Hydroxy-2-methylbutanoyl-CoA <=> 2-Methylacetoacetyl-CoA. (2S,3S)-3-Hydroxy-2-methylbutanoyl-CoA + NAD+ <=> 2-Methylacetoacetyl-CoA + NADH + H+ (R04203, EC 1.1.1.178, 1.1.1.35). Catalysed by 3-hydroxyacyl-CoA dehydrogenase / enoyl-CoA hydratase / 3-hydroxybutyryl-CoA epimerase: fadB3; 3-hydroxyacyl-CoA dehydrogenase / enoyl-CoA hydratase / 3-hydroxybutyryl-CoA epimerase / enoyl-CoA isomerase: fadB; 3-hydroxyacyl-CoA dehydrogenase / 3-hydroxy-2-methylbutyryl-CoA dehydrogenase: B5T_03344.
(2S,3S)-3-Hydroxy-2-methylbutanoyl-CoA <=> 2-Methylbut-2-enoyl-CoA. (2S,3S)-3-Hydroxy-2-methylbutanoyl-CoA <=> 2-Methylbut-2-enoyl-CoA + H2O (R04204, EC 4.2.1.17). Catalysed by 3-hydroxyacyl-CoA dehydrogenase / enoyl-CoA hydratase / 3-hydroxybutyryl-CoA epimerase: fadB3; 3-hydroxyacyl-CoA dehydrogenase / enoyl-CoA hydratase / 3-hydroxybutyryl-CoA epimerase / enoyl-CoA isomerase: fadB.
2-Methylbut-2-enoyl-CoA <=> (S)-2-Methylbutanoyl-CoA. (S)-2-Methylbutanoyl-CoA + Acceptor <=> 2-Methylbut-2-enoyl-CoA + Reduced acceptor (R03172, EC 1.3.8.7). Catalysed by acyl-CoA dehydrogenase: B5T_00108, B5T_00481, B5T_00579, B5T_00949, B5T_01467, B5T_01622, B5T_02011, acd-6, B5T_02067, B5T_02471, B5T_03005, B5T_03533, B5T_04219.
2-Pyrone-4,6-dicarboxylate <=> (1E)-4-Oxobut-1-ene-1,2,4-tricarboxylate. 2-Pyrone-4,6-dicarboxylate + H2O <=> (1E)-4-Oxobut-1-ene-1,2,4-tricarboxylate (R04277, EC 3.1.1.57). Catalysed by 2-pyrone-4,6-dicarboxylate lactonase: B5T_01356.
3-(3-Hydroxyphenyl)propanoic acid <=> 3-(2,3-Dihydroxyphenyl)propanoate. 3-(3-Hydroxyphenyl)propanoic acid + Oxygen + NADH + H+ <=> 3-(2,3-Dihydroxyphenyl)propanoate + H2O + NAD+ (R06786, EC 1.14.13.127). Catalysed by 3-(3-hydroxy-phenyl)propionate hydroxylase: B5T_01229.
Phenylpropanoate <=> cis-3-(Carboxy-ethyl)-3,5-cyclo-hexadiene-1,2-diol. Phenylpropanoate + Oxygen + NADH + H+ <=> cis-3-(Carboxy-ethyl)-3,5-cyclo-hexadiene-1,2-diol + NAD+ (R06782, EC 1.14.12.19). Catalysed by 3-phenylpropionate/trans-cinnamate dioxygenase ferredoxin reductase component: B5T_02077.
5-Hydroxyindoleacetaldehyde <=> 5-Hydroxyindoleacetate. 5-Hydroxyindoleacetaldehyde + NAD+ + H2O <=> 5-Hydroxyindoleacetate + H+ + NADH (R04903, EC 1.2.1.3). Catalysed by aldehyde dehydrogenase (NAD+): aldh1.
Selenohomocysteine <=> L-Selenomethionine. Selenohomocysteine + 5-Methyltetrahydropteroyltri-L-glutamate <=> L-Selenomethionine + Tetrahydropteroyltri-L-glutamate (R09365, EC 2.1.1.13, 2.1.1.14). Catalysed by 5-methyltetrahydrofolate--homocysteine methyltransferase: metH; 5-methyltetrahydropteroyltriglutamate--homocysteine methyltransferase: metE.
L-Selenomethionine <=> Selenomethionyl-tRNA(Met). ATP + L-Selenomethionine + tRNA(Met) <=> AMP + Diphosphate + Selenomethionyl-tRNA(Met) (R04773, EC 6.1.1.10). Catalysed by methionyl-tRNA synthetase: metG (B5T_02958).
2',3'-Cyclic GMP <=> Guanosine 3'-phosphate. 2',3'-Cyclic GMP + H2O <=> Guanosine 3'-phosphate (R05135, EC 3.1.4.16). Catalysed by 2',3'-cyclic-nucleotide 2'-phosphodiesterase / 3'-nucleotidase: B5T_04400.
Guanosine 3'-phosphate <=> Guanosine. Guanosine 3'-phosphate + H2O <=> Guanosine + Orthophosphate (R02148, EC 3.1.3.6). Catalysed by 2',3'-cyclic-nucleotide 2'-phosphodiesterase / 3'-nucleotidase: B5T_04400; 5'/3'-nucleotidase: B5T_01653, B5T_02934.
Ethanol <=> Acetaldehyde. Ethanol + 2 Ferricytochrome c <=> 2 Ferrocytochrome c + Acetaldehyde + 2 H+ (R05198, EC 1.1.2.8). Catalysed by alcohol dehydrogenase (cytochrome c): B5T_01640.
trans-3-Chloroacrylic acid <=> trans-3-Chloroallyl aldehyde. trans-3-Chloroallyl aldehyde + H2O <=> trans-3-Chloroacrylic acid + 2 H+ (R05237, EC 1.2.1.3). Catalysed by aldehyde dehydrogenase (NAD+): aldh1.
trans-3-Chloroallyl aldehyde <=> trans-3-Chloro-2-propene-1-ol. trans-3-Chloro-2-propene-1-ol + NAD+ <=> trans-3-Chloroallyl aldehyde + NADH + H+ (R05233, EC 1.1.1.1). Catalysed by S-(hydroxymethyl)glutathione dehydrogenase / alcohol dehydrogenase: adhC; alcohol dehydrogenase, propanol-preferring: B5T_01645, B5T_02480.
trans-3-Chloro-2-propene-1-ol <=> trans-1,3-Dichloropropene. trans-1,3-Dichloropropene + H2O <=> trans-3-Chloro-2-propene-1-ol + Hydrochloric acid (R05367, EC 3.8.1.5). Catalysed by haloalkane dehalogenase: B5T_00392, B5T_02249.
cis-3-Chloroacrylic acid <=> cis-3-Chloroallyl aldehyde. cis-3-Chloroallyl aldehyde + H2O <=> cis-3-Chloroacrylic acid + 2 H+ (R05238, EC 1.2.1.3). Catalysed by aldehyde dehydrogenase (NAD+): aldh1.
cis-3-Chloroallyl aldehyde <=> cis-3-Chloro-2-propene-1-ol. cis-3-Chloro-2-propene-1-ol + NAD+ <=> cis-3-Chloroallyl aldehyde + NADH + H+ (R05234, EC 1.1.1.1). Catalysed by S-(hydroxymethyl)glutathione dehydrogenase / alcohol dehydrogenase: adhC; alcohol dehydrogenase, propanol-preferring: B5T_01645, B5T_02480.
cis-3-Chloro-2-propene-1-ol <=> cis-1,3-Dichloropropene. cis-1,3-Dichloropropene + H2O <=> cis-3-Chloro-2-propene-1-ol + Hydrochloric acid (R05368, EC 3.8.1.5). Catalysed by haloalkane dehalogenase: B5T_00392, B5T_02249.
Chloroacetic acid <=> Chloroacetaldehyde. Chloroacetaldehyde + NAD+ + H2O <=> Chloroacetic acid + NADH + H+ (R05286, EC 1.2.1.3). Catalysed by aldehyde dehydrogenase (NAD+): aldh1.
Chloroacetaldehyde <=> 2-Chloroethanol. 2-Chloroethanol + 2 Ferricytochrome c <=> Chloroacetaldehyde + 2 Ferrocytochrome c + 2 H+ (R05285, EC 1.1.2.8). Catalysed by alcohol dehydrogenase (cytochrome c): B5T_01640.
2-Chloroethanol <=> 1,2-Dichloroethane. 1,2-Dichloroethane + H2O <=> 2-Chloroethanol + Hydrochloric acid (R05284, EC 3.8.1.5). Catalysed by haloalkane dehalogenase: B5T_00392, B5T_02249.
Adipyl-CoA <=> 5-Carboxy-2-pentenoyl-CoA. Adipyl-CoA + FAD <=> 5-Carboxy-2-pentenoyl-CoA + FADH2 (R06943, EC 1.3.99.-). Catalysed by acyl-CoA dehydrogenase: B5T_00403, B5T_01683, B5T_02024.
cis-2-Chloro-4-carboxymethylenebut-2-en-1,4-olide <=> 2-Chloromaleylacetate. cis-2-Chloro-4-carboxymethylenebut-2-en-1,4-olide + H2O <=> 2-Chloromaleylacetate (R05511, EC 3.1.1.45). Catalysed by carboxymethylenebutenolidase: B5T_03336.
Cyanuric acid <=> 1-Carboxybiuret. Cyanuric acid + H2O <=> 1-Carboxybiuret (R12332, EC 3.5.2.15). Catalysed by cyanuric acid amidohydrolase: B5T_00742.
Biuret <=> Urea-1-carboxylate. Biuret + H2O <=> Urea-1-carboxylate + Ammonia (R05563, EC 3.5.1.84). Catalysed by biuret amidohydrolase: B5T_00748.
(R,R)-Tartaric acid <=> 2-Hydroxy-3-oxosuccinate. (R,R)-Tartaric acid + NAD+ <=> 2-Hydroxy-3-oxosuccinate + NADH + H+ (R06180, EC 1.1.1.93). Catalysed by tartrate dehydrogenase/decarboxylase / D-malate dehydrogenase: tdh.
1-(1-Alkenyl)-sn-glycero-3-phosphoethanolamine <=> O-1-Alk-1-enyl-2-acyl-sn-glycero-3-phosphoethanolamine. O-1-Alk-1-enyl-2-acyl-sn-glycero-3-phosphoethanolamine + H2O <=> 1-(1-Alkenyl)-sn-glycero-3-phosphoethanolamine + Carboxylate (R07379, EC 3.1.1.4). Catalysed by phospholipase A1/A2: pldA; TAG lipase / steryl ester hydrolase / phospholipase A2 / LPA acyltransferase: B5T_02921.
4-Fluoromuconolactone <=> 2-Maleylacetate. 4-Fluoromuconolactone + H2O <=> 2-Maleylacetate + Hydrofluoric acid (R08121, EC 3.1.1.45). Catalysed by carboxymethylenebutenolidase: B5T_03336.
2-Furoate <=> 2-Furoyl-CoA. ATP + 2-Furoate + CoA <=> AMP + Diphosphate + 2-Furoyl-CoA (R02986, EC 6.2.1.31). Catalysed by 2-furoate---CoA ligase: B5T_02848.
2-Furoyl-CoA <=> S-(5-Hydroxy-2-furoyl)-CoA. 2-Furoyl-CoA + Acceptor + H2O <=> S-(5-Hydroxy-2-furoyl)-CoA + Reduced acceptor (R02987, EC 1.3.99.8). Catalysed by 2-furoyl-CoA dehydrogenase large subunit: B5T_02845; 2-furoyl-CoA dehydrogenase FAD binding subunit: B5T_02846; 2-furoyl-CoA dehydrogenase 2Fe-2S iron sulfur subunit: B5T_02847.
2-Oxoglutaryl-CoA <=> 2-Oxoglutarate. 2-Oxoglutaryl-CoA + H2O <=> 2-Oxoglutarate + CoA (R10210). Catalysed by 2-oxoglutaroyl-CoA hydrolase: B5T_02849.
(S)-2-Aminobutanoate <=> 2-Oxobutanoate. (S)-2-Aminobutanoate + 2-Oxoglutarate <=> 2-Oxobutanoate + L-Glutamate (R10991, EC 2.6.1.42). Catalysed by branched-chain amino acid aminotransferase: ilvE.
(S)-2-Aminobutanoate <=> gamma-L-Glutamyl-L-2-aminobutyrate. ATP + L-Glutamate + (S)-2-Aminobutanoate <=> ADP + Orthophosphate + gamma-L-Glutamyl-L-2-aminobutyrate (R10993, EC 6.3.2.2). Catalysed by glutamate---cysteine ligase: gshA.
gamma-L-Glutamyl-L-2-aminobutyrate <=> Ophthalmate. ATP + gamma-L-Glutamyl-L-2-aminobutyrate + Glycine <=> ADP + Orthophosphate + Ophthalmate (R10994, EC 6.3.2.3). Catalysed by glutathione synthase: gshB.
Oxamate <=> Oxalate. Oxamate + H2O <=> Oxalate + Ammonia (R11617, EC 3.5.1.126). Catalysed by oxamate amidohydrolase: B5T_03892.
H. pylori KDO2-lipid IVA <=> Stearoyl-KDO2-lipid IVA. Octadecanoyl-[acyl-carrier protein] + H. pylori KDO2-lipid IVA <=> Stearoyl-KDO2-lipid IVA + Acyl-carrier protein (R12193, EC 2.3.1.-). Catalysed by Kdo2-lipid IVA lauroyltransferase/acyltransferase: lpxL3, lpxL1, lpxL2.
Acyl-[acyl-carrier protein] <=> Acyl phosphate. Acyl-[acyl-carrier protein] + Orthophosphate <=> Acyl phosphate + Acyl-carrier protein (R12240, EC 2.3.1.274). Catalysed by phosphate acyltransferase: plsX (B5T_02733).
Triuret <=> 1-Carboxybiuret. Triuret + H2O <=> 1-Carboxybiuret + Ammonia (R13636, EC 3.5.2.-). Catalysed by triuret hydrolase: B5T_00750.
Acyl-[acyl-carrier protein] + Malonyl-[acyl-carrier protein] <=> 3-Oxoacyl-[acyl-carrier protein] + CO2 + Acyl-carrier protein (R02768, EC 2.3.1.179, 2.3.1.41). Catalysed by 3-oxoacyl-[acyl-carrier-protein] synthase I: fabB; 3-oxoacyl-[acyl-carrier-protein] synthase II: fabF.
1,3,4,6-Tetrachloro-1,4-cyclohexadiene + H2O <=> 2,4,5-Trichloro-2,5-cyclohexadiene-1-ol + Hydrochloric acid (R05369, EC 3.8.1.5). Catalysed by haloalkane dehalogenase: B5T_00392, B5T_02249.
2,4,5-Trichloro-2,5-cyclohexadiene-1-ol + H2O <=> 2,5-Dichloro-2,5-cyclohexadiene-1,4-diol + Hydrochloric acid (R05370, EC 3.8.1.5). Catalysed by haloalkane dehalogenase: B5T_00392, B5T_02249.

[Other genes on the map]
ccoN-1 (B5T_02285): Cytochrome c oxidase, cbb3-type, subunit I [K00404; EC 7.1.1.9]
ccoO-1 (B5T_02284): Cytochrome c oxidase, cbb3-type, subunit II [K00405]
B5T_02282: Cytochrome c oxidase, cbb3-type, subunit III, putative [K00406]
ccoQ (B5T_02283): Cytochrome c oxidase, cbb3-type, CcoQ subunit, putative [K00407]
petA (B5T_03519): Ubiquinol-cytochrome c reductase iron-sulfur subunit [K00411; EC 7.1.1.8]
petB (B5T_03518): Cytochrome b [K00412]
petC (B5T_03517): Ubiquinol-cytochrome c reductase cytochrome c1 subunit [K00413]
B5T_03047: Cyd operon protein YbgT [K00424; EC 7.1.1.7]
B5T_00213: Fatty acid desaturase domain protein [K00507; EC 1.14.19.1]
atpB (B5T_04423): ATP synthase subunit a [K02108]
atpF (B5T_04421): ATP synthase subunit b [K02109]
B5T_04422: ATP synthase subunit c 1 [K02110]
atpA (B5T_04419): ATP synthase subunit alpha [K02111; EC 7.1.2.2, 7.2.2.1]
atpD (B5T_04417): ATP synthase F1, beta subunit [K02112; EC 7.1.2.2, 7.2.2.1]
atpH (B5T_04420): ATP synthase subunit delta [K02113]
atpC (B5T_04416): ATP synthase epsilon chain [K02114]
atpG (B5T_04418): ATP synthase gamma chain [K02115]
ctaG (B5T_01136): Cytochrome c oxidase assembly protein CtaG / Cox11 [K02258]
coxA (B5T_01137): Cytochrome c oxidase, subunit I [K02274; EC 7.1.1.9]
coxB (B5T_01138): Cytochrome c oxidase subunit 2 [K02275; EC 7.1.1.9]
coxC (B5T_01135): Cytochrome c oxidase, subunit III [K02276; EC 7.1.1.9]
cyoC (B5T_00992): Cytochrome o ubiquinol oxidase subunit III [K02299]
cyoD (B5T_00993): Cytochrome o ubiquinol oxidase, protein CyoD [K02300]
waaC (B5T_00646): Lipopolysaccharide heptosyltransferase I [K02841; EC 2.4.99.23]
waaF (B5T_00644): Lipopolysaccharide heptosyltransferase II [K02843; EC 2.4.99.24]
waaG (B5T_00647): Glycosyl transferase, group 1 family protein [K02844; EC 2.4.1.-]
B5T_01729: O-antigen ligase [K02847; EC 2.4.99.26]
waaP3 (B5T_00648): Lipopolysaccharide core kinase [K02848; EC 2.7.1.235]
ftsI (B5T_03494): Penicillin-binding protein 3 [K03587; EC 3.4.16.4]
mtgA (B5T_03936): Monofunctional biosynthetic peptidoglycan transglycosylase [K03814; EC 2.4.99.28]
B5T_01493: Vanillate O-demethylase oxidoreductase [K03863]
ndh (B5T_00527): Pyridine nucleotide-disulfide oxidoreductase, putative [K03885; EC 1.6.5.9]
mrcB (B5T_03831): Membrane carboxypeptidase (Penicillin-binding protein) [K05365; EC 2.4.99.28, 3.4.16.4]
B5T_03975: Penicillin-binding protein, putative [K05366; EC 2.4.99.28, 3.4.16.4]
B5T_01439: Murein polymerase, putative, gt51B [K05367; EC 2.4.99.28]
mrdA (B5T_01080): Penicillin-binding protein 2, putative [K05515; EC 3.4.16.4]
dacA (B5T_01076): D-alanyl-D-alanine carboxypeptidase family [K07258; EC 3.4.16.4]
dacB (B5T_01068): Peptidase S13, D-Ala-D-Ala carboxypeptidase C [K07259; EC 3.4.16.4, 3.4.21.-]
nirM (B5T_04278): Cytochrome c-551 [K08738]
desA3_2 (B5T_01454): Linoleoyl-CoA desaturase [K22769; EC 1.14.19.-]
B5T_02519: Fatty acid desaturase domain protein [K22769; EC 1.14.19.-]
B5T_01453: Oxidoreductase FAD-binding subunit [K22770]
B5T_02520: Oxidoreductase, FAD-binding domain protein [K22770]
yhbT (B5T_03057): Sterol-binding domain protein [K24843]
B5T_00022: Fumarylacetoacetate hydrolase family protein [K29029; EC 5.3.2.2]

Name of this pathway: Metabolic pathways - Alloalcanivorax dieselolei
KEGG pathway adi01100

[Modules complete in this genome]
Valine/isoleucine biosynthesis, pyruvate => valine / 2-oxobutanoate => isoleucine (M00019)
Serine biosynthesis, glycerate-3P => serine (M00020)
Shikimate pathway, phosphoenolpyruvate + erythrose-4P => chorismate (M00022)
Tryptophan biosynthesis, chorismate => tryptophan (M00023)
Riboflavin biosynthesis, plants and bacteria, GTP => riboflavin/FMN/FAD (M00125)
Tetrahydrofolate biosynthesis, GTP => THF (M00126)
Histidine biosynthesis, PRPP => histidine (M00026)
Ornithine biosynthesis, glutamate => ornithine (M00028)
De novo purine biosynthesis, PRPP + glutamine => IMP (M00048)
Adenine ribonucleotide biosynthesis, IMP => ADP,ATP (M00049)
Guanine ribonucleotide biosynthesis, IMP => GDP,GTP (M00050)
Pyrimidine ribonucleotide biosynthesis, UMP => UDP/UTP,CDP/CTP (M00052)
Cytochrome c oxidase, cbb3-type (M00156)
Ectoine biosynthesis, aspartate => ectoine (M00033)
Deoxyribonucleotide biosynthesis, ADP/GDP/CDP/UDP => dATP/dGTP/dCTP/dUTP (M00053)
Leucine degradation, leucine => acetoacetate + acetyl-CoA (M00036)
beta-Oxidation, acyl-CoA synthesis (M00086)
CMP-KDO biosynthesis, ribulose-5P => CMP-KDO (M00063)
Cytochrome bd ubiquinol oxidase (M00153)
Succinate dehydrogenase, prokaryotes (M00149)
Citrate cycle, first carbon oxidation, oxaloacetate => 2-oxoglutarate (M00010)
Citrate cycle, second carbon oxidation, 2-oxoglutarate => oxaloacetate (M00011)
Glyoxylate cycle (M00012)
PRPP biosynthesis, ribose-5P => PRPP (M00005)
NAD biosynthesis, aspartate => quinolinate => NAD (M00115)
Ubiquinone biosynthesis, prokaryotes, chorismate (+ polyprenyl-PP) => ubiquinol (M00117)
Glutathione biosynthesis, glutamate => glutathione (M00118)
Pantothenate biosynthesis, valine/L-aspartate => pantothenate (M00119)
Pentose phosphate pathway, non-oxidative phase, fructose-6P => ribose-5P (M00007)
Citrate cycle (TCA cycle, Krebs cycle) (M00009)
Proline biosynthesis, glutamate => proline (M00015)
Lysine biosynthesis, succinyl-DAP pathway, aspartate => lysine (M00016)
Threonine biosynthesis, aspartate => homoserine => threonine (M00018)
Coenzyme A biosynthesis, pantothenate => CoA (M00120)
Heme biosynthesis, plants and bacteria, glutamate => heme (M00121)
Cobalamin biosynthesis, cobyrinate a,c-diamide => cobalamin (M00122)
Biotin biosynthesis, pimeloyl-ACP/CoA => biotin (M00123)
Assimilatory sulfate reduction, sulfate => H2S (M00176)
Homoprotocatechuate degradation, homoprotocatechuate => 2-oxohept-3-enedioate (M00533)
Cytochrome bc1 complex respiratory unit (M00151)
Cytochrome c oxidase, prokaryotes (M00155)
Glycine cleavage system (M00621)
Cytochrome o ubiquinol oxidase (M00417)
Dissimilatory nitrate reduction, nitrate => ammonia (M00530)
Nicotinate degradation, nicotinate => fumarate (M00622)
Isoleucine biosynthesis, threonine => 2-oxobutanoate => isoleucine (M00570)
Pimeloyl-ACP biosynthesis, BioC-BioH pathway, malonyl-ACP => pimeloyl-ACP (M00572)
F-type ATPase, prokaryotes and chloroplasts (M00157)
Leucine biosynthesis, 2-oxoisovalerate => 2-oxoisocaproate (M00432)
Fatty acid biosynthesis, initiation (M00082)
Fatty acid biosynthesis, elongation (M00083)
CAM (Crassulacean acid metabolism), dark (M00168)
Pyruvate oxidation, pyruvate => acetyl-CoA (M00307)
beta-Oxidation (M00087)
Phosphatidylethanolamine (PE) biosynthesis, PA => PS => PE (M00093)
Arginine biosynthesis, ornithine => arginine (M00844)
Siroheme biosynthesis, glutamyl-tRNA => siroheme (M00846)
Lipoic acid biosynthesis, plants and bacteria, octanoyl-ACP => dihydrolipoyl-E2/H (M00881)
Pyrimidine deoxyribonucleotide biosynthesis, UDP => dTTP (M00938)
Proline degradation, proline => glutamate (M00970)
Ubiquinone biosynthesis, O2-independent, prokaryotes, chorismate (+ polyprenyl-PP) => ubiquinol (M00989)
UDP-MurNAc biosynthesis, anhMurNAc => UDP-MurNAc (M00996)
UDP-Galf biosynthesis, UDP-Glc => UDP-Galf (M01004)
Methylcitrate cycle (M00982)

[Related pathways]
Glycolysis / Gluconeogenesis; Citrate cycle (TCA cycle); Pentose phosphate pathway; Pentose and glucuronate interconversions; Fructose and mannose metabolism; Galactose metabolism; Ascorbate and aldarate metabolism; Fatty acid biosynthesis; Fatty acid degradation; Ubiquinone and other terpenoid-quinone biosynthesis; Oxidative phosphorylation; Arginine biosynthesis; Purine metabolism; Pyrimidine metabolism; Alanine, aspartate and glutamate metabolism; Glycine, serine and threonine metabolism; Monobactam biosynthesis; Cysteine and methionine metabolism; Valine, leucine and isoleucine degradation; Valine, leucine and isoleucine biosynthesis; Lysine biosynthesis; Lysine degradation; Arginine and proline metabolism; Carbapenem biosynthesis; Histidine metabolism; Tyrosine metabolism; Phenylalanine metabolism; Chlorocyclohexane and chlorobenzene degradation; Benzoate degradation; Fluorobenzoate degradation; Furfural degradation; Tryptophan metabolism; Phenylalanine, tyrosine and tryptophan biosynthesis; Novobiocin biosynthesis; beta-Alanine metabolism; Selenocompound metabolism; Cyanoamino acid metabolism; D-Amino acid metabolism; Glutathione metabolism; Starch and sucrose metabolism; Amino sugar and nucleotide sugar metabolism; Streptomycin biosynthesis; Lipopolysaccharide biosynthesis; O-Antigen nucleotide sugar biosynthesis; Exopolysaccharide biosynthesis; Peptidoglycan biosynthesis; Teichoic acid biosynthesis; Glycerolipid metabolism; Inositol phosphate metabolism; Glycerophospholipid metabolism; Ether lipid metabolism; alpha-Linolenic acid metabolism; Sphingolipid metabolism; Pyruvate metabolism; Toluene degradation; Chloroalkane and chloroalkene degradation; Naphthalene degradation; Aminobenzoate degradation; Glyoxylate and dicarboxylate metabolism; Propanoate metabolism; Styrene degradation; Butanoate metabolism; C5-Branched dibasic acid metabolism; One carbon pool by folate; Methane metabolism; Carbon fixation by Calvin cycle; Other carbon fixation pathways; Thiamine metabolism; Riboflavin metabolism; Vitamin B6 metabolism; Nicotinate and nicotinamide metabolism; Pantothenate and CoA biosynthesis; Biotin metabolism; Lipoic acid metabolism; Folate biosynthesis; Atrazine degradation; Porphyrin metabolism; Terpenoid backbone biosynthesis; Limonene degradation; Pinene, camphor and geraniol degradation; Nitrogen metabolism; Sulfur metabolism; Caprolactam degradation; Biosynthesis of various plant secondary metabolites; Biosynthesis of unsaturated fatty acids; Biosynthesis of siderophore group nonribosomal peptides
